Starch and sucrose metabolism in Ilumatobacter coccineum YM16-304
Subsystem of Path2Models BMID000000142181, a genome-scale metabolic model of Ilumatobacter coccineum YM16-304. It holds 23 reactions and 22 genes.
The model assigns no subsystems; reactions are grouped by the KEGG pathway of their KEGG reaction, so a group may be only a fragment of its pathway. Arrows are two-way because the pipeline did not curate directions.

- acceptor beta-D-glucuronoside + H2O ⇌ D-glucopyranuronate + a primary alcohol in the intracellular. beta-D-glucuronoside glucuronosohydrolase (EC 3.2.1.31), encoded by YM304_25780.
- H2O + D-glucoside ⇌ a primary alcohol + alpha-D-glucose in the intracellular. D-Glucoside glucohydrolase (EC 3.2.1.21), encoded by YM304_36330.
- H(+) + alpha-D-glucose 6-phosphate(2-) + ADP ⇌ ATP + alpha-D-glucose in the intracellular. ATP:alpha-D-glucose 6-phosphotransferase (EC 2.7.1.1, 2.7.1.2), encoded by YM304_19170 or YM304_36430 or YM304_17730 or YM304_30890.
- sucrose + H2O ⇌ beta-D-fructofuranose + alpha-D-glucose in the intracellular. sucrose alpha-glucohydrolase (EC 3.2.1.20, 3.2.1.21, 3.2.1.22, 3.2.1.26, 3.2.1.48), encoded by YM304_36340 or YM304_32530.
- maltose + H2O ⇌ 2 alpha-D-glucose in the intracellular. maltose glucohydrolase (EC 3.2.1.20), encoded by YM304_36340.
- H2O + alpha-D-glucose 6-phosphate(2-) ⇌ phosphate + alpha-D-glucose in the intracellular. alpha-D-Glucose 6-phosphate phosphohydrolase (EC 3.1.3.9), encoded by YM304_17730 or YM304_19170 or YM304_30890 or YM304_36430.
- H(+) + ADP + beta-D-fructofuranose 6-phosphate(2-) ⇌ beta-D-fructofuranose + ATP in the intracellular. ATP:D-fructose 6-phosphotransferase (EC 2.7.1.1, 2.7.1.4), encoded by YM304_03020.
- H2O + Sucrose 6-phosphate ⇌ beta-D-fructofuranose + alpha-D-glucose 6-phosphate(2-) in the intracellular. Sucrose 6-phosphate fructohydrolase (EC 3.2.1.26, 3.2.1.-), encoded by YM304_32530.
- H(+) + UDP + alpha,alpha-trehalose 6-phosphate(2-) ⇌ alpha-D-glucose 6-phosphate(2-) + UDP-D-glucose(2-) in the intracellular. UDPglucose:D-glucose-6-phosphate 1-alpha-D-glucosyltransferase (EC 2.4.1.15), encoded by YM304_14990.
- H(+) + diphosphate(3-) + UDP-D-glucose(2-) ⇌ H(+) + UTP (3-) + alpha-D-glucose 1-phosphate(2-) in the intracellular. UTP:alpha-D-glucose-1-phosphate uridylyltransferase (EC 2.7.7.9), encoded by YM304_11010.
- H(+) + ATP + alpha-D-glucose 1-phosphate(2-) ⇌ diphosphate(3-) + ADP-D-glucose in the intracellular. ATP:alpha-D-glucose-1-phosphate adenylyltransferase (EC 2.7.7.27), encoded by YM304_18920.
- linear maltodextrin + ADP ⇌ ADP-D-glucose + linear maltodextrin in the intracellular. ADP-glucose:1,4-alpha-D-glucan 4-alpha-D-glucosyltransferase (EC 2.4.1.21), encoded by YM304_18910.
- UDP + linear maltodextrin ⇌ UDP-D-glucose(2-) + linear maltodextrin in the intracellular. UDP-glucose:glycogen 4-alpha-D-glucosyltransferase (EC 2.4.1.11), encoded by YM304_10820.
- linear maltodextrin ⇌ starch in the intracellular. 1,4-alpha-D-Glucan:1,4-alpha-D-glucan 6-alpha-D-(1,4-alpha-D-glucano)-transferase (EC 2.4.1.18), encoded by YM304_10830.
- linear maltodextrin + alpha-D-glucose 1-phosphate(2-) ⇌ starch + phosphate in the intracellular. 1,4-alpha-D-Glucan:orthophosphate alpha-D-glucosyltransferase (EC 2.4.1.1), encoded by YM304_10810.
- alpha,alpha-trehalose ⇌ starch in the intracellular. R09995, encoded by YM304_33350.
- maltose ⇌ D-glucopyranose + linear maltodextrin in the intracellular. 1,4-alpha-D-Glucan:1,4-alpha-D-glucan 4-alpha-D-glycosyltransferase (EC 2.4.1.25), encoded by YM304_36340.
- H2O + UDP-D-glucose(2-) + 2 NAD(+) ⇌ 3 H(+) + 2 NADH(2-) + UDP-alpha-D-glucuronate(3-) in the intracellular. UDP-glucose:NAD+ 6-oxidoreductase (EC 1.1.1.22), encoded by YM304_22050 or YM304_30190.
- UDP + Cellulose ⇌ UDP-D-glucose(2-) + Cellulose in the intracellular. UDP-glucose:glycogen 4-alpha-D-glucosyltransferase (EC 2.4.1.12), encoded by YM304_10060.
- H2O + Cellulose ⇌ beta-D-glucose + Cellulose in the intracellular. 1,4-beta-D-Glucan glucohydrolase (EC 3.2.1.21), encoded by YM304_36330.
- H2O + cellobiose ⇌ 2 beta-D-glucose in the intracellular. cellobiose glucohydrolase (EC 3.2.1.21), encoded by YM304_36330.
- sucrose + phosphate ⇌ beta-D-fructofuranose + alpha-D-glucose 1-phosphate(2-) in the intracellular. sucrose:phosphate alpha-D-glucosyltransferase (EC 2.4.1.7), encoded by YM304_32550.
- H2O + alpha,alpha-trehalose 6-phosphate(2-) ⇌ alpha,alpha-trehalose + phosphate in the intracellular. Trehalose-6-phosphate phosphohydrolase (EC 3.1.3.12), encoded by YM304_14980.